One subsystem of 698955.3 (emmamglass/Gardnerella_Pangenome), a genome-scale metabolic model of Gardnerella vaginalis 55152: 3 reactions and 5 genes.
The model file names no subsystems; reactions are grouped by the subsystem or pathway that their identifiers have in BiGG, VMH, KEGG or MetaCyc, so a group may be only a fragment of its pathway.
Gene identifiers with a prefix, such as cyp:PCC8801_1785, appear to be sequence matches in KEGG and can belong to other species.

- N2 + 16 H2O + 16 ATP + 8 Reducedferredoxin <-> H2 + 16 ADP + 16 Phosphate + 2 NH3 + 6 H+ + 8 Oxidizedferredoxin in the cytosol. reduced ferredoxin:dinitrogen oxidoreductase (ATP-hydrolysing) (EC 1.18.6.1), encoded by cyp:PCC8801_1785.
- Nitrite + 3 NADH + 4 H+ -> NH4OH + H2O + 3 NAD in the cytosol. ammonium-hydroxide:NADP+ oxidoreductase (EC 1.7.1.4), encoded by mah:MEALZ_2286.
- Carbamate + ATP <-> ADP + Carbamoylphosphate in the cytosol. ATP:carbamate phosphotransferase (EC 2.7.2.2), encoded by haxi:HAALTHF_04080n or gvh:HMPREF9231_0806 or gvh:HMPREF9231_0807.

Genes: cyp:PCC8801_1785, mah:MEALZ_2286, haxi:HAALTHF_04080n, gvh:HMPREF9231_0806, gvh:HMPREF9231_0807

Subsystem: Nitrogen metabolism